Escherichia coli str. K-12 substr. MG1655 (brsynth/rpExtractSink): seed:Isoprenoid Biosynthesis/IsopentenylPP and DimethylallylPP to GeranylPP
Organism: Escherichia coli K-12
11 reactions and 10 genes.
The model file names no subsystems; reactions are grouped by the subsystem or pathway that their identifiers have in BiGG, VMH, KEGG or MetaCyc, so a group may be only a fragment of its pathway.

reaction | equation | compartment | EC | gene rule | PMID
R1D0E6BA2 | H(+) + pyruvate + D-glyceraldehyde 3-phosphate => CO2 + 1-deoxy-D-xylulose 5-phosphate | cytoplasm | 2.2.1.7 | DXS_ECOLI | -
R44EABFA5 | H(+) + NADPH + 1-deoxy-D-xylulose 5-phosphate => 2-C-methyl-D-erythritol 4-phosphate + NADP(+) | cytoplasm | 1.1.1.267 | DXR_ECOLI | -
RA5E05149 | H(+) + 2-C-methyl-D-erythritol 4-phosphate + CTP => diphosphate + 4-CDP-2-C-methyl-D-erythritol | cytoplasm | 2.7.7.60 | ISPD_ECOLI | -
R6DC5ED65 | 4-CDP-2-C-methyl-D-erythritol + ATP => H(+) + 4-CDP-2-C-methyl-D-erythritol 2-phosphate + ADP | cytoplasm | 2.7.1.148 | ISPE_ECOLI | -
R870CDBC7 | 4-CDP-2-C-methyl-D-erythritol 2-phosphate => 2-C-methyl-D-erythritol 2,4-cyclic diphosphate + CMP | cytoplasm | 4.6.1.12 | ISPF_ECOLI | -
R43732CB3_1 | CoA + acetoacetyl-CoA <=> 2 acetyl-CoA | cytoplasm | 2.3.1.9 | ATOB_ECOLI | -
R43732CB3_2 | CoA + acetoacetyl-CoA => 2 acetyl-CoA | cytoplasm | 2.3.1.9 | FADA_ECOLI or FADI_ECOLI | -
R553C4BBD | H(+) + NADH + (2E)-4-hydroxy-3-methylbut-2-enyl diphosphate => dimethylallyl diphosphate + H2O + NAD(+) | cytoplasm | 1.17.1.2 | ISPH_ECOLI | -
RBCEFD4FC | dimethylallyl diphosphate + isopentenyl diphosphate => (2E)-geranyl diphosphate + diphosphate | cytoplasm | 2.5.1.1 | ISPA_ECOLI | -
R4E5FD3D5 | (2E)-geranyl diphosphate + isopentenyl diphosphate => diphosphate + (2E,6E)-farnesyl diphosphate | cytoplasm | 2.5.1.10 | ISPA_ECOLI | -
R5BA06EDB | H(+) + NADH + (2E)-4-hydroxy-3-methylbut-2-enyl diphosphate => H2O + NAD(+) + isopentenyl diphosphate | cytoplasm | 1.17.1.2 | ISPH_ECOLI | -